Hyaluronan metabolism in Streptococcus pneumoniae GA41688
Subsystem of AGORA2 Streptococcus pneumoniae GA41688, a genome-scale metabolic model of Streptococcus pneumoniae GA41688, version 2.01. It holds 3 reactions.

reaction | equation | compartment | EC | gene rule | PMID
GLCAASE8e: beta-glucuronidase, hyaluronan degradation | H2O + hyaluronan => D-glucuronate + hyaluronan degradation product 1 | extracellular space | 3.2.1.31 | - | -
NACHEX27e: beta-N-acetylhexosaminidase, hyaluronan degradation | H2O + hyaluronan degradation product 1 => N-acetyl-D-glucosamine + hyaluronan biosynthesis, precursor 1 | extracellular space | 3.2.1.52 | - | -
GLCAASE9e: beta-glucuronidase, hyaluronan degradation | 2 H2O + hyaluronan biosynthesis, precursor 1 => N-acetyl-D-glucosamine + D-glucuronate | extracellular space | 3.2.1.31 | - | -